Metabolic pathways - Rhodococcus sp. PD04 (part 4 of 9)
KEGG pathway rhpd01100
Organism: Rhodococcus sp. PD04 (Prokaryotes > Bacteria > Actinomycetota > Rhodococcus)
Derived from the reference map by orthology, which does not show that the pathway is active here.
Only part of this genome's gene assignments is listed here.

[Propanoyl-CoA metabolism, propanoyl-CoA => succinyl-CoA (module M00741, complete in this genome)]
(2) (S)-Methylmalonyl-CoA <=> (R)-Methylmalonyl-CoA. (R)-Methylmalonyl-CoA <=> (S)-Methylmalonyl-CoA (R02765, EC 5.1.99.1). Catalysed by methylmalonyl-CoA/ethylmalonyl-CoA epimerase: mce (U9J23_08540).
(3) (R)-Methylmalonyl-CoA <=> Succinyl-CoA (R00833, EC 5.4.99.2). Catalysed by methylmalonyl-CoA mutase: mutA (U9J23_11500), scpA (U9J23_11505); methylmalonyl-CoA mutase, N-terminal domain: U9J23_21495; methylmalonyl-CoA mutase, C-terminal domain: U9J23_21490.

[Dissimilatory nitrate reduction, nitrate => ammonia (module M00530, complete in this genome)]
(1) Nitrate <=> Nitrite. Nitrite + Acceptor + H2O <=> Nitrate + Reduced acceptor (R00798, EC 1.7.99.-). Catalysed by nitrate reductase / nitrite oxidoreductase, alpha subunit: U9J23_09895; nitrate reductase / nitrite oxidoreductase, beta subunit: narH (U9J23_09900); nitrate reductase gamma subunit: narI (U9J23_09910). Alternatively: Nitrate + Hydroquinone <=> Nitrite + Quinone + H2O (R09497, EC 1.7.5.1). Catalysed by nitrate reductase / nitrite oxidoreductase, alpha subunit: U9J23_09895; nitrate reductase / nitrite oxidoreductase, beta subunit: narH; nitrate reductase gamma subunit: narI.
(2) Nitrite <=> Ammonia. Ammonia + 3 NAD+ + 2 H2O <=> Nitrite + 3 NADH + 3 H+ (R00787, EC 1.7.1.15). Catalysed by nitrite reductase (NADH) large subunit: nirB (U9J23_16130); nitrite reductase (NADH) small subunit: nirD (U9J23_16125).

[Pyruvate oxidation, pyruvate => acetyl-CoA (module M00307, complete in this genome)]
(1) Pyruvate + Thiamin diphosphate => 2-(alpha-Hydroxyethyl)thiamine diphosphate. Pyruvate + Thiamin diphosphate <=> 2-(alpha-Hydroxyethyl)thiamine diphosphate + CO2 (R00014, EC 1.2.4.1, 2.2.1.6). Catalysed by pyruvate dehydrogenase E1 component: aceE (U9J23_14890); acetolactate synthase I/II/III large subunit: U9J23_15435; acetolactate synthase I/III small subunit: ilvN.
(2) 2-(alpha-Hydroxyethyl)thiamine diphosphate + Enzyme N6-(lipoyl)lysine <=> [Dihydrolipoyllysine-residue acetyltransferase] S-acetyldihydrolipoyllysine + Thiamin diphosphate (R03270, EC 1.2.4.1). Catalysed by pyruvate dehydrogenase E1 component: aceE.
(3) [Dihydrolipoyllysine-residue acetyltransferase] S-acetyldihydrolipoyllysine => Acetyl-CoA + Enzyme N6-(dihydrolipoyl)lysine. Acetyl-CoA + Enzyme N6-(dihydrolipoyl)lysine <=> CoA + [Dihydrolipoyllysine-residue acetyltransferase] S-acetyldihydrolipoyllysine (R02569, EC 2.3.1.12). Catalysed by pyruvate dehydrogenase E2 component (dihydrolipoyllysine-residue acetyltransferase): sucB (U9J23_14725), U9J23_24890.
  Alternative to steps 1-3: Pyruvate <=> Acetyl-CoA. Pyruvate + CoA + NAD+ <=> Acetyl-CoA + CO2 + NADH + H+ (R00209, EC 1.2.1.104). Catalysed by pyruvate dehydrogenase E1 component: aceE; dihydrolipoyl dehydrogenase: lpdA; pyruvate dehydrogenase E2 component (dihydrolipoyllysine-residue acetyltransferase): sucB, U9J23_24890. Alternatively: 2 Reduced ferredoxin + Acetyl-CoA + CO2 + 2 H+ <=> 2 Oxidized ferredoxin + Pyruvate + CoA (R01196, EC 1.2.7.11). Catalysed by 2-oxoglutarate/2-oxoacid ferredoxin oxidoreductase subunit alpha: U9J23_20870, U9J23_23005; 2-oxoglutarate/2-oxoacid ferredoxin oxidoreductase subunit beta: U9J23_20865, U9J23_23000.
(4) Enzyme N6-(dihydrolipoyl)lysine <=> Enzyme N6-(lipoyl)lysine. Reaction R07618 (lpdA), as in step 6 of module M00009.

[Phosphatidylethanolamine (PE) biosynthesis, PA => PS => PE (module M00093, complete in this genome)]
(1) Phosphatidate <=> CDP-diacylglycerol. CTP + Phosphatidate <=> Diphosphate + CDP-diacylglycerol (R01799, EC 2.7.7.41). Catalysed by phosphatidate cytidylyltransferase: U9J23_09650.
(2) CDP-diacylglycerol <=> Phosphatidylserine. CDP-diacylglycerol + L-Serine <=> CMP + Phosphatidylserine (R01800, EC 2.7.8.8). Catalysed by CDP-diacylglycerol---serine O-phosphatidyltransferase: U9J23_18710.
(3) Phosphatidylserine <=> Phosphatidylethanolamine. Phosphatidylserine <=> Phosphatidylethanolamine + CO2 (R02055, EC 4.1.1.65). Catalysed by phosphatidylserine decarboxylase: U9J23_18705.

[Arginine biosynthesis, ornithine => arginine (module M00844, complete in this genome)]
(1) Carbamoyl phosphate + L-Ornithine <=> L-Citrulline. Carbamoyl phosphate + L-Ornithine <=> Orthophosphate + L-Citrulline (R01398, EC 2.1.3.3). Catalysed by ornithine carbamoyltransferase: argF (U9J23_13480).
(2) L-Citrulline + L-Aspartate <=> N-(L-Arginino)succinate. ATP + L-Citrulline + L-Aspartate <=> AMP + Diphosphate + N-(L-Arginino)succinate (R01954, EC 6.3.4.5). Catalysed by argininosuccinate synthase: U9J23_13470.
(3) N-(L-Arginino)succinate <=> L-Arginine + Fumarate. N-(L-Arginino)succinate <=> Fumarate + L-Arginine (R01086, EC 4.3.2.1). Catalysed by argininosuccinate lyase: argH (U9J23_13465).

[GDP-Man biosynthesis, Fru-6P => GDP-Man (module M01000, complete in this genome)]
(1) D-Fructose 6-phosphate <=> D-Mannose 6-phosphate. D-Mannose 6-phosphate <=> D-Fructose 6-phosphate (R00772, EC 5.3.1.8). Catalysed by mannose-6-phosphate isomerase: manA (U9J23_16340).
(2) D-Mannose 6-phosphate <=> D-Mannose 1-phosphate (R01818, EC 5.4.2.8). Catalysed by phosphomannomutase: U9J23_16350, U9J23_16660.
(3) D-Mannose 1-phosphate <=> GDP-mannose. GTP + D-Mannose 1-phosphate <=> Diphosphate + GDP-mannose (R00885, EC 2.7.7.13). Catalysed by mannose-1-phosphate guanylyltransferase: U9J23_16390.

[Cysteine biosynthesis, serine => cysteine (module M00021, complete in this genome)]
(1) L-Serine <=> O-Acetyl-L-serine. L-Serine + Acetyl-CoA <=> O-Acetyl-L-serine + CoA (R00586, EC 2.3.1.30). Catalysed by serine O-acetyltransferase: epsC (U9J23_20600).
(2) O-Acetyl-L-serine + Hydrogen sulfide <=> L-Cysteine. O-Acetyl-L-serine + Hydrogen sulfide <=> L-Cysteine + Acetate (R00897, EC 2.5.1.47). Catalysed by cysteine synthase: U9J23_17950, cysK (U9J23_20605).

[UDP-Gal biosynthesis, Gal => UDP-Gal (module M00554, complete in this genome)]
(1) alpha-D-Galactose <=> alpha-D-Galactose 1-phosphate. ATP + alpha-D-Galactose <=> ADP + alpha-D-Galactose 1-phosphate (R01092, EC 2.7.1.6). Catalysed by galactokinase: galK (U9J23_19335).
(2) alpha-D-Galactose 1-phosphate <=> UDP-alpha-D-galactose. UDP-glucose + alpha-D-Galactose 1-phosphate <=> D-Glucose 1-phosphate + UDP-alpha-D-galactose (R00955, EC 2.7.7.12). Catalysed by UDPglucose--hexose-1-phosphate uridylyltransferase: galT (U9J23_19340).

[Phosphate acetyltransferase-acetate kinase pathway, acetyl-CoA => acetate (module M00579, complete in this genome)]
(1) Acetyl-CoA <=> Acetyl phosphate. Acetyl-CoA + Orthophosphate <=> CoA + Acetyl phosphate (R00230, EC 2.3.1.8). Catalysed by phosphate acetyltransferase: pta (U9J23_18865).
(2) Acetyl phosphate <=> Acetate. ATP + Acetate <=> ADP + Acetyl phosphate (R00315, EC 2.7.2.1). Catalysed by acetate kinase: U9J23_18860.

[Proline degradation, proline => glutamate (module M00970, complete in this genome)]
(1) L-Proline <=> (S)-1-Pyrroline-5-carboxylate. L-Proline + Quinone <=> (S)-1-Pyrroline-5-carboxylate + Hydroquinone (R01253, EC 1.5.5.2). Catalysed by RHH-type transcriptional regulator, proline utilization regulon repressor / proline dehydrogenase / delta 1-pyrroline-5-carboxylate dehydrogenase: U9J23_20415.
(2) (S)-1-Pyrroline-5-carboxylate <=> L-Glutamate 5-semialdehyde. L-Glutamate 5-semialdehyde <=> (S)-1-Pyrroline-5-carboxylate + H2O (R03314). Non-enzymatic.
(3) L-Glutamate 5-semialdehyde <=> L-Glutamate. L-Glutamate 5-semialdehyde + NADP+ + H2O <=> L-Glutamate + NADPH + H+ (R13148, EC 1.2.1.88). Catalysed by RHH-type transcriptional regulator, proline utilization regulon repressor / proline dehydrogenase / delta 1-pyrroline-5-carboxylate dehydrogenase: U9J23_20415.

[UDP-ManNAcA biosynthesis, UDP-GlcNAc => UDP-ManNAcA (module M01014, complete in this genome)]
(1) UDP-N-acetyl-alpha-D-glucosamine <=> UDP-N-acetyl-D-mannosamine (R00420, EC 5.1.3.14). Catalysed by UDP-N-acetylglucosamine 2-epimerase (non-hydrolysing): wecB (U9J23_00900).
(2) UDP-N-acetyl-D-mannosamine <=> UDP-N-acetyl-D-mannosaminouronate. UDP-N-acetyl-D-mannosamine + 2 NAD+ + H2O <=> UDP-N-acetyl-D-mannosaminouronate + 2 NADH + 2 H+ (R03317, EC 1.1.1.336). Catalysed by UDP-N-acetyl-D-mannosaminuronic acid dehydrogenase: wecC (U9J23_00905).

[UDP-Galf biosynthesis, UDP-Glc => UDP-Galf (module M01004, complete in this genome)]
(1) UDP-glucose <=> UDP-alpha-D-galactose (R00291, EC 5.1.3.2). Catalysed by UDP-glucose 4-epimerase: galE (U9J23_10230), U9J23_18060.
(2) UDP-alpha-D-galactose <=> UDP-alpha-D-galactofuranose (R00505, EC 5.4.99.9). Catalysed by UDP-galactopyranose mutase: glf (U9J23_01035).

[Meromycolic acid biosynthesis, initiation and elongation FAS II (KasA and KasB) (module M00886, partly present)]
(1) Acetyl-CoA <=> Malonyl-CoA. Reaction R00742 (U9J23_16520, U9J23_14915), as in step 1 of module M00885.
(2) Malonyl-CoA + Acyl-carrier protein <=> Malonyl-[acyl-carrier protein]. Reaction R01626 (U9J23_14900), as in step 2 of module M00885.
(3) Long-chain acyl-CoA + Malonyl-[acyl-carrier protein] => Long-chain 3-oxoacyl-[acyl-carrier protein]. Reaction R13257 (U9J23_20475), as in step 3 of module M00885.
(4) From the product of step 2: Long-chain acyl-[acyl-carrier protein] + Malonyl-[acyl-carrier protein] => Long-chain 3-oxoacyl-[acyl-carrier protein]. Reaction R13258 (U9J23_14910), as in step 4 of module M00885.
(5) Long-chain 3-oxoacyl-[acyl-carrier protein] => Long-chain (3R)-3-hydroxyacyl-[acyl-carrier protein]. Reaction R13259 (fabG1), as in step 5 of module M00885.
(6) Long-chain (3R)-3-hydroxyacyl-[acyl-carrier protein] => Long-chain trans-2-enoyl-[acyl-carrier protein]. Reaction R13260 (hadA, hadB), as in step 6 of module M00885.
(7) Long-chain trans-2-enoyl-[acyl-carrier protein] => Long-chain acyl-[acyl-carrier protein]. Reaction R13261 (inhA), as in step 7 of module M00885.
(8) From the product of step 2: Very-long-chain acyl-[acyl-carrier protein] + Malonyl-[acyl-carrier protein] => Very-long-chain 3-oxoacyl-[acyl-carrier protein]. Reaction R13262 (U9J23_14910), as in step 8 of module M00885.
(9) Very-long-chain 3-oxoacyl-[acyl-carrier protein] => Very-long-chain (3R)-3-hydroxyacyl-[acyl-carrier protein]. Reaction R13263 (fabG1), as in step 9 of module M00885.
(10) Very-long-chain (3R)-3-hydroxyacyl-[acyl-carrier protein] => Very-long-chain trans-2-enoyl-[acyl-carrier protein]. Reaction R13264 (hadA, hadB), as in step 10 of module M00885.
(11) Very-long-chain trans-2-enoyl-[acyl-carrier protein] => Very-long-chain acyl-[acyl-carrier protein]. Reaction R13265 (inhA), as in step 11 of module M00885.
(12) From the product of step 2: Ultra-long-chain mono-unsaturated acyl-[acyl-carrier protein] + Malonyl-[acyl-carrier protein] <=> Ultra-long-chain mono-unsaturated 3-oxo-fatty acyl-[acyl-carrier protein]. Reaction R13266 (U9J23_14910), as in step 12 of module M00885.
(13) Ultra-long-chain mono-unsaturated 3-oxo-fatty acyl-[acyl-carrier protein] <=> Ultra-long-chain mono-unsaturated (3R)-3-hydroxyacyl-[acyl-carrier protein]. Reaction R13267 (fabG1), as in step 13 of module M00885.
(14) Ultra-long-chain mono-unsaturated (3R)-3-hydroxyacyl-[acyl-carrier protein] <=> Ultra-long-chain mono-unsaturated trans-2-enoyl-[acyl-carrier protein]. Reaction R13268 (hadA, hadB), as in step 14 of module M00885.
(15) Ultra-long-chain mono-unsaturated trans-2-enoyl-[acyl-carrier protein] <=> Ultra-long-chain mono-unsaturated acyl-[acyl-carrier protein]. Reaction R13269 (inhA), as in step 15 of module M00885.
(16) From the product of step 2: Ultra-long-chain di-unsaturated acyl-[acyl-carrier protein] + Malonyl-[acyl-carrier protein] <=> Ultra-long-chain di-unsaturated 3-oxo-fatty acyl-[acyl-carrier protein]. Reaction R13270.
(17) Ultra-long-chain di-unsaturated 3-oxo-fatty acyl-[acyl-carrier protein] <=> Ultra-long-chain di-unsaturated (3R)-3-hydroxyacyl-[acyl-carrier protein]. Ultra-long-chain di-unsaturated (3R)-3-hydroxyacyl-[acyl-carrier protein] + NADP+ <=> Ultra-long-chain di-unsaturated 3-oxo-fatty acyl-[acyl-carrier protein] + NADPH + H+ (R13271, EC 1.1.1.-). Catalysed by meromycolic acid 3-oxoacyl-[acyl-carrier protein] reductase: fabG1.
(18) Ultra-long-chain di-unsaturated (3R)-3-hydroxyacyl-[acyl-carrier protein] <=> Ultra-long-chain di-unsaturated trans-2-enoyl-[acyl-carrier protein]. Ultra-long-chain di-unsaturated (3R)-3-hydroxyacyl-[acyl-carrier protein] <=> Ultra-long-chain di-unsaturated trans-2-enoyl-[acyl-carrier protein] + H2O (R13272, EC 4.2.1.-). Catalysed by meromycolic acid (3R)-3-hydroxyacyl-[acyl-carrier protein] dehydratase HadB: hadB.
(19) Ultra-long-chain di-unsaturated trans-2-enoyl-[acyl-carrier protein] <=> Ultra-long-chain di-unsaturated acyl-[acyl-carrier protein]. Ultra-long-chain di-unsaturated acyl-[acyl-carrier protein] + NAD+ <=> Ultra-long-chain di-unsaturated trans-2-enoyl-[acyl-carrier protein] + NADH + H+ (R13273, EC 1.3.1.118). Catalysed by meromycolic acid enoyl-[acyl-carrier protein] reductase: inhA.

[Reductive citrate cycle (Arnon-Buchanan cycle) (module M00173, partly present)]
(1) Acetyl-CoA <=> Pyruvate. Reaction R01196 (U9J23_20870, U9J23_23005, U9J23_20865, U9J23_23000), as in the alternative to steps 1-3 of module M00307.
(2) Pyruvate <=> Phosphoenolpyruvate. ATP + Pyruvate + H2O <=> AMP + Phosphoenolpyruvate + Orthophosphate (R00199, EC 2.7.9.2). Catalysed by pyruvate, water dikinase: ppsA (U9J23_13810).
(3) Phosphoenolpyruvate <=> Oxaloacetate. Orthophosphate + Oxaloacetate <=> H2O + Phosphoenolpyruvate + CO2 (R00345, EC 4.1.1.31). Catalysed by phosphoenolpyruvate carboxylase: ppc (U9J23_11040).
  Alternative to steps 2-3: Pyruvate <=> Oxaloacetate. ATP + Pyruvate + HCO3- <=> ADP + Orthophosphate + Oxaloacetate (R00344, EC 6.4.1.1). Catalysed by pyruvate carboxylase: U9J23_09420.
(4) Oxaloacetate <=> (S)-Malate. Reaction R00342.
(5) (S)-Malate <=> Fumarate. Reaction R01082 (U9J23_06430, U9J23_05855), as in step 9 of module M00009.
(6) Fumarate <=> Succinate. Reaction R02164 (sdhA, U9J23_16730, sdhC), as in step 8 of module M00009.
(7) Succinate <=> Succinyl-CoA. Reaction R00405 (sucD, sucC), as in step 7 of module M00009.
(8) Succinyl-CoA <=> 2-Oxoglutarate. Reaction R01197 (U9J23_20870, U9J23_23005, U9J23_20865, U9J23_23000), as in the alternative to steps 4-5 of module M00009.
(9) 2-Oxoglutarate <=> Isocitrate. Reaction R00267 (U9J23_11910, U9J23_16775), as in step 3 of module M00009.
(10) Isocitrate <=> cis-Aconitate. Reaction R01900 (U9J23_07425, acnA), as in step 2 of module M00009.
(11) cis-Aconitate <=> Citrate. Reaction R01325 (U9J23_07425, acnA), as in step 2 of module M00009.
(12) Citrate <=> (3S)-Citryl-CoA. Reaction R01322.
(13) (3S)-Citryl-CoA <=> Oxaloacetate + Acetyl-CoA. Reaction R00354.

[Catechol meta-cleavage, catechol => acetyl-CoA / 4-methylcatechol => propanoyl-CoA (module M00569, partly present)]
(1) Catechol <=> 2-Hydroxymuconate semialdehyde. Reaction R00816.
(2) 2-Hydroxymuconate semialdehyde <=> 2-Hydroxymuconate. 2-Hydroxymuconate semialdehyde + NAD+ + H2O <=> 2-Hydroxymuconate + NADH + H+ (R02762, EC 1.2.1.85). Catalysed by aminomuconate-semialdehyde/2-hydroxymuconate-6-semialdehyde dehydrogenase: U9J23_24765.
(3) 2-Hydroxymuconate <=> gamma-Oxalocrotonate (R03966, EC 5.3.2.6). Catalysed by 4-oxalocrotonate tautomerase: U9J23_14030, U9J23_24800, U9J23_25685.
(4) gamma-Oxalocrotonate <=> 2-Hydroxy-2,4-pentadienoate. gamma-Oxalocrotonate <=> 2-Hydroxy-2,4-pentadienoate + CO2 (R02602, EC 4.1.1.77). Catalysed by 2-oxo-3-hexenedioate decarboxylase: U9J23_24805.
  Alternative to steps 2-4: 2-Hydroxymuconate semialdehyde <=> 2-Hydroxy-2,4-pentadienoate. 2-Hydroxy-2,4-pentadienoate + Formate <=> 2-Hydroxymuconate semialdehyde + H2O (R02604, EC 3.7.1.9). Catalysed by 2-hydroxymuconate-semialdehyde hydrolase: U9J23_19980.
(5) 2-Hydroxy-2,4-pentadienoate <=> 4-Hydroxy-2-oxopentanoate. Reaction R02601 (U9J23_03610, U9J23_23650, U9J23_24810), as in step 7 of module M00545.
(6) 4-Hydroxy-2-oxopentanoate <=> Pyruvate + Acetaldehyde. Reaction R00750 (dmpG), as in step 8 of module M00545.
(7) Acetaldehyde <=> Acetyl-CoA. Reaction R00228 (U9J23_23645, U9J23_24755), as in step 9 of module M00545.
(8) New starting compound: 4-Methylcatechol <=> 2-Hydroxy-5-methyl-cis,cis-muconic semialdehyde. Reaction R05295.
(9) 2-Hydroxy-5-methyl-cis,cis-muconic semialdehyde <=> 2-Hydroxy-5-methyl-cis,cis-muconate. 2-Hydroxy-5-methyl-cis,cis-muconic semialdehyde + NAD+ + H2O <=> 2-Hydroxy-5-methyl-cis,cis-muconate + NADH + H+ (R05353, EC 1.2.1.85). Catalysed by aminomuconate-semialdehyde/2-hydroxymuconate-6-semialdehyde dehydrogenase: U9J23_24765.
(10) 2-Hydroxy-5-methyl-cis,cis-muconate <=> 2-Oxo-5-methyl-cis-muconate (R05389, EC 5.3.2.6). Catalysed by 4-oxalocrotonate tautomerase: U9J23_14030, U9J23_24800, U9J23_25685.
(11) 2-Oxo-5-methyl-cis-muconate <=> 2-Hydroxy-cis-hex-2,4-dienoate. 2-Oxo-5-methyl-cis-muconate <=> 2-Hydroxy-cis-hex-2,4-dienoate + CO2 (R05374, EC 4.1.1.77). Catalysed by 2-oxo-3-hexenedioate decarboxylase: U9J23_24805.
  Alternative to steps 9-11: 2-Hydroxy-5-methyl-cis,cis-muconic semialdehyde <=> 2-Hydroxy-cis-hex-2,4-dienoate. 2-Hydroxy-5-methyl-cis,cis-muconic semialdehyde + H2O <=> Formate + 2-Hydroxy-cis-hex-2,4-dienoate (R05865, EC 3.7.1.9). Catalysed by 2-hydroxymuconate-semialdehyde hydrolase: U9J23_19980.
(12) 2-Hydroxy-cis-hex-2,4-dienoate <=> 4-Hydroxy-2-oxohexanoic acid. Reaction R05864.
(13) 4-Hydroxy-2-oxohexanoic acid <=> Pyruvate + Propanal. Reaction R05298.
(14) Propanal <=> Propanoyl-CoA. Reaction R09097.

[Cobalamin biosynthesis, aerobic, uroporphyrinogen III => precorrin 2 => cobyrinate a,c-diamide (module M00925, partly present)]
(1) Uroporphyrinogen III <=> Precorrin 2. Reaction R03194 (cobA, U9J23_18025), as in step 6 of module M00846.
(2) Precorrin 2 <=> Precorrin 3A. S-Adenosyl-L-methionine + Precorrin 2 <=> S-Adenosyl-L-homocysteine + Precorrin 3A + H+ (R03948, EC 2.1.1.130). Catalysed by precorrin-2 C20-methyltransferase / precorrin-3B C17-methyltransferase: U9J23_19180.
(3) Precorrin 3A <=> Precorrin 3B. Precorrin 3A + Oxygen + NADH + H+ <=> Precorrin 3B + NAD+ + H2O (R05217, EC 1.14.13.83). Catalysed by precorrin-3B synthase: U9J23_12975, U9J23_19170.
(4) Precorrin 3B <=> Precorrin 4. S-Adenosyl-L-methionine + Precorrin 3B <=> S-Adenosyl-L-homocysteine + Precorrin 4 (R05180, EC 2.1.1.131). Catalysed by precorrin-2 C20-methyltransferase / precorrin-3B C17-methyltransferase: U9J23_19180.
(5) Precorrin 4 <=> Precorrin 5. S-Adenosyl-L-methionine + Precorrin 4 <=> S-Adenosyl-L-homocysteine + Precorrin 5 (R05181, EC 2.1.1.133). Catalysed by precorrin-4/cobalt-precorrin-4 C11-methyltransferase: U9J23_19195.
(6) Precorrin 5 <=> Precorrin 6X. Precorrin 6X + Acetate + S-Adenosyl-L-homocysteine <=> Precorrin 5 + S-Adenosyl-L-methionine + H2O (R05219, EC 2.1.1.152). Catalysed by precorrin-6A synthase: cobF (U9J23_19160).
(7) Precorrin 6X <=> Precorrin 6Y. Precorrin 6Y + NADP+ <=> Precorrin 6X + NADPH + H+ (R05150, EC 1.3.1.54). Catalysed by precorrin-6A/cobalt-precorrin-6A reductase: U9J23_19250.
(8) Precorrin 6Y <=> Precorrin 8X. 2 S-Adenosyl-L-methionine + Precorrin 6Y <=> 2 S-Adenosyl-L-homocysteine + Precorrin 8X + CO2 (R05149, EC 2.1.1.132). Catalysed by precorrin-6B C5,15-methyltransferase / cobalt-precorrin-6B C5,C15-methyltransferase: cbiE (U9J23_19200).
(9) Precorrin 8X <=> Hydrogenobyrinate (R05177, EC 5.4.99.61). Catalysed by precorrin-8X/cobalt-precorrin-8 methylmutase: U9J23_19175.
(10) Hydrogenobyrinate <=> Hydrogenobyrinate a,c diamide. Hydrogenobyrinate + 2 L-Glutamine + 2 ATP + 2 H2O <=> Hydrogenobyrinate a,c diamide + 2 Orthophosphate + 2 L-Glutamate + 2 ADP (R05224, EC 6.3.5.9). Catalysed by cobyrinic acid a,c-diamide synthase: U9J23_19215.
(11) Hydrogenobyrinate a,c diamide <=> Cob(II)yrinate a,c diamide. Hydrogenobyrinate a,c diamide + Cobalt ion + ATP + H2O <=> Cob(II)yrinate a,c diamide + Orthophosphate + ADP + H+ (R05227, EC 6.6.1.2). Catalysed by cobaltochelatase CobN: cobN (U9J23_19165).

[Heme biosynthesis, plants and bacteria, glutamate => heme (module M00121, partly present)]
(1) L-Glutamate <=> L-Glutamyl-tRNA(Glu). tRNA(Glu) + L-Glutamate + ATP <=> L-Glutamyl-tRNA(Glu) + Diphosphate + AMP (R05578, EC 6.1.1.17). Catalysed by glutamyl-tRNA synthetase: gluQRS (U9J23_01620), gltX (U9J23_15395).
(2) L-Glutamyl-tRNA(Glu) <=> (S)-4-Amino-5-oxopentanoate. Reaction R04109 (U9J23_18035), as in step 1 of module M00926.
(3) (S)-4-Amino-5-oxopentanoate <=> 5-Aminolevulinate. Reaction R02272 (U9J23_00985, hemL), as in step 2 of module M00926.
(4) 5-Aminolevulinate <=> Porphobilinogen. Reaction R00036 (hemB), as in step 3 of module M00926.
(5) Porphobilinogen <=> Hydroxymethylbilane. Reaction R00084 (hemC), as in step 4 of module M00926.
(6) Hydroxymethylbilane <=> Uroporphyrinogen III. Reaction R03165 (U9J23_16120, U9J23_18025), as in step 5 of module M00926.
(7) Uroporphyrinogen III <=> Coproporphyrinogen III. Reaction R03197 (hemE), as in step 6 of module M00926.
(8) Coproporphyrinogen III <=> Protoporphyrinogen IX. Reaction R03220 or R06895.
(9) Protoporphyrinogen IX <=> Protoporphyrin. Protoporphyrinogen IX + 3 Oxygen <=> Protoporphyrin + 3 Hydrogen peroxide (R03222, EC 1.3.3.4). Catalysed by protoporphyrinogen/coproporphyrinogen III oxidase: U9J23_10435. Alternatively: Protoporphyrinogen IX + 3 Quinone <=> Protoporphyrin + 3 Hydroquinone (R09489, EC 1.3.5.3). Catalysed by menaquinone-dependent protoporphyrinogen oxidase: U9J23_04075.
(10) Protoporphyrin <=> Heme. Protoporphyrin + Fe2+ <=> Heme + 2 H+ (R00310, EC 4.98.1.1). Catalysed by protoporphyrin/coproporphyrin ferrochelatase: U9J23_11240.

[Riboflavin biosynthesis, plants and bacteria, GTP => riboflavin/FMN/FAD (module M00125, partly present)]
(1) GTP <=> 2,5-Diamino-6-(5-phospho-D-ribosylamino)pyrimidin-4(3H)-one. GTP + 4 H2O <=> Formate + 2,5-Diamino-6-(5-phospho-D-ribosylamino)pyrimidin-4(3H)-one + 2 Orthophosphate (R00425, EC 3.5.4.25). Catalysed by 3,4-dihydroxy 2-butanone 4-phosphate synthase / GTP cyclohydrolase II: ribB (U9J23_07895), U9J23_10985, U9J23_26555.
(2) 2,5-Diamino-6-(5-phospho-D-ribosylamino)pyrimidin-4(3H)-one <=> 5-Amino-6-(5'-phosphoribosylamino)uracil. 2,5-Diamino-6-(5-phospho-D-ribosylamino)pyrimidin-4(3H)-one + H2O <=> 5-Amino-6-(5'-phosphoribosylamino)uracil + Ammonia (R03459, EC 3.5.4.26). Catalysed by diaminohydroxyphosphoribosylaminopyrimidine deaminase / 5-amino-6-(5-phosphoribosylamino)uracil reductase: ribD (U9J23_10975).
(3) 5-Amino-6-(5'-phosphoribosylamino)uracil <=> 5-Amino-6-(5'-phospho-D-ribitylamino)uracil. 5-Amino-6-(5'-phospho-D-ribitylamino)uracil + NADP+ <=> 5-Amino-6-(5'-phosphoribosylamino)uracil + NADPH + H+ (R03458, EC 1.1.1.193). Catalysed by diaminohydroxyphosphoribosylaminopyrimidine deaminase / 5-amino-6-(5-phosphoribosylamino)uracil reductase: ribD.
(4) 5-Amino-6-(5'-phospho-D-ribitylamino)uracil <=> 5-Amino-6-(1-D-ribitylamino)uracil. Reaction R07280.
(5) New starting compound: D-Ribulose 5-phosphate <=> L-3,4-Dihydroxybutan-2-one 4-phosphate. D-Ribulose 5-phosphate <=> L-3,4-Dihydroxybutan-2-one 4-phosphate + Formate (R07281, EC 4.1.99.12). Catalysed by 3,4-dihydroxy 2-butanone 4-phosphate synthase / GTP cyclohydrolase II: ribB, U9J23_10985, U9J23_26555.
(6) 5-Amino-6-(1-D-ribitylamino)uracil + L-3,4-Dihydroxybutan-2-one 4-phosphate <=> 6,7-Dimethyl-8-(D-ribityl)lumazine. 5-Amino-6-(1-D-ribitylamino)uracil + L-3,4-Dihydroxybutan-2-one 4-phosphate <=> 6,7-Dimethyl-8-(D-ribityl)lumazine + 2 H2O + Orthophosphate (R04457, EC 2.5.1.78). Catalysed by 6,7-dimethyl-8-ribityllumazine synthase: ribH (U9J23_10990), U9J23_12690.
(7) 6,7-Dimethyl-8-(D-ribityl)lumazine <=> Riboflavin. 2 6,7-Dimethyl-8-(D-ribityl)lumazine <=> Riboflavin + 5-Amino-6-(1-D-ribitylamino)uracil (R00066, EC 2.5.1.9). Catalysed by riboflavin synthase: U9J23_10980.
(8) Riboflavin <=> FMN. ATP + Riboflavin <=> ADP + FMN (R00549, EC 2.7.1.26). Catalysed by riboflavin kinase / FMN adenylyltransferase: U9J23_09870.
(9) FMN <=> FAD. ATP + FMN <=> Diphosphate + FAD (R00161, EC 2.7.7.2). Catalysed by riboflavin kinase / FMN adenylyltransferase: U9J23_09870.

[Leucine degradation, leucine => acetoacetate + acetyl-CoA (module M00036, partly present)]
(1) L-Leucine <=> 4-Methyl-2-oxopentanoate. L-Leucine + 2-Oxoglutarate <=> 4-Methyl-2-oxopentanoate + L-Glutamate (R01090, EC 2.6.1.42). Catalysed by branched-chain amino acid aminotransferase: U9J23_14710.
(2) 4-Methyl-2-oxopentanoate + Enzyme N6-(lipoyl)lysine => [Dihydrolipoyllysine-residue (2-methylpropanoyl)transferase] S-(3-methylbutanoyl)dihydrolipoyllysine. 4-Methyl-2-oxopentanoate + Thiamin diphosphate <=> 3-Methyl-1-hydroxybutyl-ThPP + CO2 (R07601, EC 1.2.4.4). Catalysed by 2-oxoisovalerate dehydrogenase E1 component subunit alpha: pdhA (U9J23_08205); 2-oxoisovalerate dehydrogenase E1 component subunit beta: U9J23_08200; 2-oxoisovalerate dehydrogenase E1 component: U9J23_20465. Then: 3-Methyl-1-hydroxybutyl-ThPP + Enzyme N6-(lipoyl)lysine <=> [Dihydrolipoyllysine-residue (2-methylpropanoyl)transferase] S-(3-methylbutanoyl)dihydrolipoyllysine + Thiamin diphosphate (R07602, EC 1.2.4.4). Catalysed by 2-oxoisovalerate dehydrogenase E1 component subunit alpha: pdhA; 2-oxoisovalerate dehydrogenase E1 component subunit beta: U9J23_08200; 2-oxoisovalerate dehydrogenase E1 component: U9J23_20465.
(3) [Dihydrolipoyllysine-residue (2-methylpropanoyl)transferase] S-(3-methylbutanoyl)dihydrolipoyllysine <=> 3-Methylbutanoyl-CoA + Enzyme N6-(dihydrolipoyl)lysine. 3-Methylbutanoyl-CoA + Enzyme N6-(dihydrolipoyl)lysine <=> CoA + [Dihydrolipoyllysine-residue (2-methylpropanoyl)transferase] S-(3-methylbutanoyl)dihydrolipoyllysine (R04097, EC 2.3.1.168). Catalysed by 2-oxoisovalerate dehydrogenase E2 component (dihydrolipoyl transacylase): U9J23_08195.
(4) Enzyme N6-(dihydrolipoyl)lysine <=> Enzyme N6-(lipoyl)lysine. Reaction R07618 (lpdA), as in step 6 of module M00009.
(5) From the product of step 3: 3-Methylbutanoyl-CoA <=> 3-Methylcrotonyl-CoA. 3-Methylbutanoyl-CoA + FAD <=> 3-Methylcrotonyl-CoA + FADH2 (R04095, EC 1.3.8.7). Catalysed by acyl-CoA dehydrogenase: U9J23_01505, U9J23_04160, U9J23_05400, U9J23_11385, U9J23_12585, U9J23_16000, U9J23_17640, U9J23_20930, U9J23_20950, U9J23_21230, U9J23_21280, U9J23_21810, U9J23_22050, U9J23_22750, U9J23_23010, U9J23_23105, U9J23_24055, U9J23_25445, U9J23_25870, U9J23_25875, U9J23_26540.
(6) 3-Methylcrotonyl-CoA <=> 3-Methylglutaconyl-CoA. ATP + 3-Methylcrotonyl-CoA + HCO3- <=> ADP + Orthophosphate + 3-Methylglutaconyl-CoA (R04138, EC 6.4.1.4). Catalysed by 3-methylcrotonyl-CoA carboxylase alpha subunit: U9J23_23695; 3-methylcrotonyl-CoA carboxylase beta subunit: U9J23_23700.
(7) 3-Methylglutaconyl-CoA <=> (S)-3-Hydroxy-3-methylglutaryl-CoA. Reaction R02085.
(8) (S)-3-Hydroxy-3-methylglutaryl-CoA <=> Acetoacetate. (S)-3-Hydroxy-3-methylglutaryl-CoA <=> Acetyl-CoA + Acetoacetate (R01360, EC 4.1.3.4). Catalysed by hydroxymethylglutaryl-CoA lyase: U9J23_07020.

[Menaquinone biosynthesis, chorismate (+ polyprenyl-PP) => menaquinol (module M00116, partly present)]
(1) Chorismate <=> Isochorismate (R01717, EC 5.4.4.2). Catalysed by isochorismate synthase: U9J23_03500, U9J23_20530.
(2) Isochorismate <=> 2-Succinyl-5-enolpyruvyl-6-hydroxy-3-cyclohexene-1-carboxylate. Isochorismate + 2-Oxoglutarate <=> 2-Succinyl-5-enolpyruvyl-6-hydroxy-3-cyclohexene-1-carboxylate + CO2 (R08165, EC 2.2.1.9). Catalysed by 2-succinyl-5-enolpyruvyl-6-hydroxy-3-cyclohexene-1-carboxylate synthase: menD (U9J23_17855).
(3) 2-Succinyl-5-enolpyruvyl-6-hydroxy-3-cyclohexene-1-carboxylate <=> (1R,6R)-6-Hydroxy-2-succinylcyclohexa-2,4-diene-1-carboxylate. Reaction R08166.
(4) (1R,6R)-6-Hydroxy-2-succinylcyclohexa-2,4-diene-1-carboxylate <=> 2-Succinylbenzoate. 2-Succinylbenzoate + H2O <=> (1R,6R)-6-Hydroxy-2-succinylcyclohexa-2,4-diene-1-carboxylate (R04031, EC 4.2.1.113). Catalysed by o-succinylbenzoate synthase: U9J23_17875.
(5) 2-Succinylbenzoate <=> 2-Succinylbenzoyl-CoA. ATP + 2-Succinylbenzoate + CoA <=> AMP + Diphosphate + 2-Succinylbenzoyl-CoA (R04030, EC 6.2.1.26). Catalysed by o-succinylbenzoate---CoA ligase: menE (U9J23_17920).
(6) 2-Succinylbenzoyl-CoA <=> 1,4-Dihydroxy-2-naphthoyl-CoA. 2-Succinylbenzoyl-CoA <=> 1,4-Dihydroxy-2-naphthoyl-CoA + H2O (R07263, EC 4.1.3.36). Catalysed by naphthoate synthase: U9J23_17885, U9J23_22430.
(7) 1,4-Dihydroxy-2-naphthoyl-CoA <=> 1,4-Dihydroxy-2-naphthoate. 1,4-Dihydroxy-2-naphthoyl-CoA + H2O <=> 1,4-Dihydroxy-2-naphthoate + CoA (R07262, EC 3.1.2.28). Catalysed by 1,4-dihydroxy-2-naphthoyl-CoA hydrolase: U9J23_13170.
(8) 1,4-Dihydroxy-2-naphthoate + all-trans-Polyprenyl diphosphate <=> Demethylmenaquinol. all-trans-Polyprenyl diphosphate + 1,4-Dihydroxy-2-naphthoate <=> Demethylmenaquinol + Diphosphate + CO2 (R10757, EC 2.5.1.74). Catalysed by 1,4-dihydroxy-2-naphthoate polyprenyltransferase: U9J23_17925.
(9) Demethylmenaquinol <=> Menaquinol. Demethylmenaquinol + S-Adenosyl-L-methionine <=> Menaquinol + S-Adenosyl-L-homocysteine (R09736, EC 2.1.1.163). Catalysed by demethylmenaquinone methyltransferase / 2-methoxy-6-polyprenyl-1,4-benzoquinol methylase: U9J23_17845.

[Shikimate pathway, phosphoenolpyruvate + erythrose-4P => chorismate (module M00022, partly present)]
(1) Phosphoenolpyruvate + D-Erythrose 4-phosphate <=> 2-Dehydro-3-deoxy-D-arabino-heptonate 7-phosphate. Phosphoenolpyruvate + D-Erythrose 4-phosphate + H2O <=> 2-Dehydro-3-deoxy-D-arabino-heptonate 7-phosphate + Orthophosphate (R01826, EC 2.5.1.54). Catalysed by 3-deoxy-7-phosphoheptulonate synthase: U9J23_04180, U9J23_14555.
(2) 2-Dehydro-3-deoxy-D-arabino-heptonate 7-phosphate <=> 3-Dehydroquinate. 2-Dehydro-3-deoxy-D-arabino-heptonate 7-phosphate <=> 3-Dehydroquinate + Orthophosphate (R03083, EC 4.2.3.4). Catalysed by 3-dehydroquinate synthase: aroB (U9J23_10840).
(3) 3-Dehydroquinate <=> 3-Dehydroshikimate. 3-Dehydroquinate <=> 3-Dehydroshikimate + H2O (R03084, EC 4.2.1.10). Catalysed by 3-dehydroquinate dehydratase I: aroD (U9J23_20440); 3-dehydroquinate dehydratase II: aroQ (U9J23_18610).
(4) 3-Dehydroshikimate <=> Shikimate. Reaction R02413.
(5) Shikimate <=> Shikimate 3-phosphate. ATP + Shikimate <=> ADP + Shikimate 3-phosphate (R02412, EC 2.7.1.71). Catalysed by shikimate kinase: U9J23_10835.
(6) Shikimate 3-phosphate <=> 5-O-(1-Carboxyvinyl)-3-phosphoshikimate. Phosphoenolpyruvate + Shikimate 3-phosphate <=> Orthophosphate + 5-O-(1-Carboxyvinyl)-3-phosphoshikimate (R03460, EC 2.5.1.19). Catalysed by 3-phosphoshikimate 1-carboxyvinyltransferase: aroA (U9J23_16235).
(7) 5-O-(1-Carboxyvinyl)-3-phosphoshikimate <=> Chorismate. 5-O-(1-Carboxyvinyl)-3-phosphoshikimate <=> Chorismate + Orthophosphate (R01714, EC 4.2.3.5). Catalysed by chorismate synthase: aroC (U9J23_10830).

[Tryptophan biosynthesis, chorismate => tryptophan (module M00023, partly present)]
(1) Chorismate <=> Anthranilate. Chorismate + Ammonia <=> Anthranilate + Pyruvate + H2O (R00985, EC 4.1.3.27). Catalysed by anthranilate synthase component I: U9J23_14005. Alternatively: Chorismate + L-Glutamine <=> Anthranilate + Pyruvate + L-Glutamate (R00986, EC 4.1.3.27). Catalysed by anthranilate synthase component I: U9J23_14005.
(2) Anthranilate <=> N-(5-Phospho-D-ribosyl)anthranilate. N-(5-Phospho-D-ribosyl)anthranilate + Diphosphate <=> Anthranilate + 5-Phospho-alpha-D-ribose 1-diphosphate (R01073, EC 2.4.2.18). Catalysed by anthranilate phosphoribosyltransferase: trpD (U9J23_14625).
(3) N-(5-Phospho-D-ribosyl)anthranilate <=> 1-(2-Carboxyphenylamino)-1-deoxy-D-ribulose 5-phosphate (R03509, EC 5.3.1.24). Catalysed by phosphoribosylanthranilate isomerase: U9J23_23935; phosphoribosyl isomerase A: priA.
